One subsystem of Generic genome-scale metabolic model of Homo sapiens (QuantitativeBiology/ai-hackathon-humangem), a genome-scale metabolic model of Homo sapiens: 38 reactions and 28 genes.

- glycogenin G4G7 + 8 H2O → 8 glucose + Glycogen, Structure 4 (Glycogenin-1,6-{2[1,4-Glc], [1,4-Glc]}) in the extracellular. Alpha-Amylase, Extracellular (Glygn2 -> Glygn4) (EC 3.2.1.1), encoded by SLC3A2 or AMY1B or AMY1C or AMY1A or AMY2B or AMY2A. MetaNetX MNXR95833.
- H2O + Glycogen, Structure 4 (Glycogenin-1,6-{2[1,4-Glc], [1,4-Glc]}) → glucose + Glycogen, Structure 5 (Glycogenin-2[1,4-Glc]) in the extracellular. Oligo-1, 6-Glucosidase (Glygn4 -> Glygn5), Extracellular (EC 3.2.1.10), encoded by SI. MetaNetX MNXR102083.
- H2O + trehalose → 2 glucose in the cytosol. Alpha, Alpha-Trehalase (EC 3.2.1.28), encoded by TREH or PGGHG. KEGG R00010; MetaNetX MNXR192384.
- H2O + UDP-glucose → glucose-1-phosphate + 2 H+ + UMP in the extracellular. UDPglucose Pyrophosphohydrolase (EC 3.6.1.45), encoded by ENPP3 or ENPP1. PMID 11579996, 11946484, 12429023, 12846830, 1315502, 2822037, 2848456, 3001038, 4403504, 7532398, 7860751, 8001561. MetaNetX MNXR152256.
- H2O + 2 NAD+ + UDP-glucose → 3 H+ + 2 NADH + UDP-glucuronate in the cytosol. UDP-glucose:NAD+ 6-oxidoreductase (EC 1.1.1.22), encoded by UGDH. PMID 9737970, 9850599. Rhea 23596; KEGG R00286; MetaNetX MNXR152122.
- H2O + trehalose → 2 glucose in the extracellular. alpha,alpha-trehalose glucohydrolase (EC 3.2.1.28), encoded by TREH. PMID 5125320, 8222277, 8773341, 9427547. Rhea 32675; KEGG R00010; MetaNetX MNXR192384.
- H2O + maltodecaose → fructose + maltononaose in the cytosol. alpha-amylase (maltodecaose) (EC 3.2.1.1), encoded by LYZL1 or AMY2B or AMY2A. MetaNetX MNXR103496.
- 2 H2O + maltononaose → 2 fructose + maltoheptaose in the cytosol. alpha-amylase (maltononaose) (EC 3.2.1.1), encoded by LYZL1 or AMY1B or AMY1C or AMY1A or AMY2B or AMY2A. MetaNetX MNXR158862.
- H2O + maltoheptaose → fructose + maltohexaose in the cytosol. alpha-amylase (maltoheptaose) (EC 3.2.1.1), encoded by LYZL1 or AMY2B or AMY2A. MetaNetX MNXR103495.
- H2O + maltohexaose → fructose + maltopentaose in the cytosol. alpha-amylase (maltohexaose) (EC 3.2.1.1), encoded by LYZL1 or AMY2B or AMY2A. MetaNetX MNXR103491.
- H2O + maltopentaose → fructose + maltotetraose in the cytosol. alpha-amylase (maltopentaose) (EC 3.2.1.1), encoded by LYZL1 or AMY2B or AMY2A. MetaNetX MNXR103488.
- H2O + maltotetraose → fructose + maltotriose in the cytosol. alpha-amylase (maltotetraose) (EC 3.2.1.1), encoded by LYZL1 or AMY2B or AMY2A. MetaNetX MNXR103479.
- H2O + maltotriose → fructose + maltose in the cytosol. alpha-amylase (maltotriose) (EC 3.2.1.1), encoded by LYZL1 or AMY2B or AMY2A. MetaNetX MNXR205705.
- H2O + maltose → 2 fructose in the cytosol. alpha-amylase (maltose) (EC 3.2.1.1), encoded by LYZL1 or AMY2B or AMY2A. MetaNetX MNXR205706.
- H2O + maltose → 2 glucose in the cytosol. maltose glucohydrolase (EC 3.2.1.20), encoded by GANC or MGAM. Rhea 68796; KEGG R00028; MetaNetX MNXR206049.
- H2O + maltotriose → glucose + maltose in the cytosol. alpha-glucosidase (maltotriose) (EC 3.2.1.20), encoded by GANC or MGAM. MetaNetX MNXR206087.
- H2O + maltodecaose → glucose + maltononaose in the extracellular. alpha-amylase (maltodecaose) (EC 3.2.1.1), encoded by LYZL1 or AMY1B or AMY1C or AMY1A or AMY2B or AMY2A. MetaNetX MNXR103497.
- 2 H2O + maltononaose → 2 glucose + maltoheptaose in the extracellular. alpha-amylase (maltononaose) (EC 3.2.1.1), encoded by LYZL1 or AMY1B or AMY1C or AMY1A or AMY2B or AMY2A. MetaNetX MNXR158863.
- H2O + maltoheptaose → glucose + maltohexaose in the extracellular. alpha-amylase (maltoheptaose) (EC 3.2.1.1), encoded by LYZL1 or AMY1B or AMY1C or AMY1A or AMY2B or AMY2A. MetaNetX MNXR145626.
- H2O + maltohexaose → glucose + maltopentaose in the extracellular. alpha-amylase (maltohexaose) (EC 3.2.1.1), encoded by LYZL1 or AMY1B or AMY1C or AMY1A or AMY2B or AMY2A. MetaNetX MNXR188425.
- H2O + maltopentaose → glucose + maltotetraose in the extracellular. alpha-amylase (maltopentaose) (EC 3.2.1.1), encoded by LYZL1 or AMY1B or AMY1C or AMY1A or AMY2B or AMY2A. MetaNetX MNXR188423.
- H2O + maltotetraose → glucose + maltotriose in the extracellular. alpha-amylase (maltotetraose) (EC 3.2.1.1), encoded by LYZL1 or AMY1B or AMY1C or AMY1A or AMY2B or AMY2A. MetaNetX MNXR188421.
- H2O + maltotriose → glucose + maltose in the extracellular. alpha-amylase (maltotriose) (EC 3.2.1.1), encoded by LYZL1 or AMY1B or AMY1C or AMY1A or AMY2B or AMY2A. MetaNetX MNXR206087.
- H2O + maltose → 2 glucose in the extracellular. maltose glucohydrolase (EC 3.2.1.20), encoded by GAA or GANC or MGAM. PMID 1885588, 2141837, 3128290, 6362728, 7358666. Rhea 68796; KEGG R00028; MetaNetX MNXR206049.
- 8 H2O + starch structure 1 → 8 glucose + starch structure 2 in the extracellular. 1,4-alpha-D-Glucan glucohydrolase (EC 3.2.1.3), encoded by MGAM. KEGG R01790; MetaNetX MNXR95832.
- H2O + starch structure 2 → glucose + maltose in the extracellular. sucrase-isomaltase (starch structure 2) (EC 3.2.1.10), encoded by SI. MetaNetX MNXR206162.
- H2O + maltotriose → glucose + maltose in the lysosome. alpha glucosidase (maltotriose) (EC 3.2.1.20), encoded by GAA. MetaNetX MNXR206087.
- H2O + maltose → 2 glucose in the lysosome. maltose glucohydrolase (EC 3.2.1.20), encoded by GAA. Rhea 68796; KEGG R00028; MetaNetX MNXR206049.
- UDP-glucose → H+ + UDP + glycogen in the cytosol. glycogen(starch) synthase (UDP-glucose) (EC 2.4.1.11), encoded by GYS1 or GYS2 or PPP1R3C or PPP1R3B.
- glycogenin G4G4 + H2O → glucose + glycogenin G7 in the cytosol. Glycogen Debranching Enzyme (EC 3.2.1.33), encoded by AGL. PMID 1374391. MetaNetX MNXR100242.
- glycogenin G7 + 7 Pi → 7 glucose-1-phosphate + glycogenin in the cytosol. glycogen phosphorylase (glycogenin G7) (EC 2.4.1.1), encoded by PYGM or PYGL or PYGB. PMID 12133002, 4475632, 5810070.
- 1,3-bisphospho-D-glycerate + glucose-1-phosphate → 3-phospho-D-glycerate + glucose-1,6-bisphosphate in the cytosol. 3-phospho-D-glyceroyl-phosphate:alpha-D-glucose-1-phosphate 6-phosphotransferase (EC 2.7.1.106), encoded by PGM2L1. Rhea 16770, 16769; KEGG R01660; MetaNetX MNXR158872.
- glycogenin + 8 UDP-glucose → glycogenin G8 + 8 H+ + 8 UDP in the cytosol. UDP-alpha-D-glucose:glycogenin alpha-D-glucosyltransferase (EC 2.4.1.186), encoded by GYG2 or GYG1. PMID 12133002, 4475632, 5810070. Rhea 23360; KEGG R03681.
- glycogenin G8 + 3 UDP-glucose → glycogenin G11 + 3 H+ + 3 UDP in the cytosol. glycogen(starch) synthase (glycogenin G8) (EC 2.4.1.11), encoded by GYG2 or GYS1 or GYS2 or GYG1. PMID 12133002, 4475632, 5810070. MetaNetX MNXR143142.
- glycogenin G11 → glycogenin G4G7 in the cytosol. 1,4-alpha-glucan branching enzyme (glycogenin G11) (EC 2.4.1.18), encoded by GBE1. PMID 12133002, 4475632, 5810070. MetaNetX MNXR100154.
- glycogenin G4G7 + 3 Pi → 3 glucose-1-phosphate + glycogenin G4G4 in the cytosol. glycogen phosphorylase (glycogenin G4G7) (EC 2.4.1.1), encoded by PYGM or PYGL or PYGB. PMID 12133002, 4475632, 5810070. MetaNetX MNXR100265.
- glycogenin G4G4 → glycogenin G7G1 in the cytosol. amylo-alpha-1, 6-glucosidase, 4-alpha-glucanotransferase (glycogenin G4G4) (EC 2.4.1.25), encoded by AGL. PMID 12133002, 4475632, 5810070. MetaNetX MNXR105467.
- glycogenin G7G1 + H2O → glucose + glycogenin G7 in the cytosol. amylo-alpha-1, 6-glucosidase, 4-alpha-glucanotransferase (glycogenin G7G1) (EC 3.2.1.33), encoded by AGL. PMID 12133002, 4475632, 5810070. MetaNetX MNXR105468.

Subsystem: Starch and sucrose metabolism